A KEGG organism pathway
Organism: Synechococcus sp. NB0720_010 (Prokaryotes > Bacteria > Cyanobacteriota > Synechococcus)
Derived from the reference map by orthology, which does not show that the pathway is active here.
Only part of this genome's gene assignments is listed here.

## Reaction sequence 1 (genes listed for only part of it)
1) CO2 + D-Ribulose 1,5-bisphosphate => 3-Phospho-D-glycerate. D-Ribulose 1,5-bisphosphate + CO2 + H2O <=> 2 3-Phospho-D-glycerate (R00024, EC 4.1.1.39). Catalysed by ribulose-bisphosphate carboxylase small chain: LY254_00070.
2) 3-Phospho-D-glycerate => 3-Phospho-D-glyceroyl phosphate. Reaction R01512.
3) 3-Phospho-D-glyceroyl phosphate => D-Glyceraldehyde 3-phosphate. D-Glyceraldehyde 3-phosphate + Orthophosphate + NAD+ <=> 3-Phospho-D-glyceroyl phosphate + NADH + H+ (R01061, EC 1.2.1.12, 1.2.1.59). Catalysed by glyceraldehyde 3-phosphate dehydrogenase (phosphorylating): gap (LY254_04055); glyceraldehyde-3-phosphate dehydrogenase (NAD(P)+) (phosphorylating): gap (LY254_08325). Alternatively: D-Glyceraldehyde 3-phosphate + Orthophosphate + NADP+ <=> 3-Phospho-D-glyceroyl phosphate + NADPH + H+ (R01063, EC 1.2.1.59). Catalysed by glyceraldehyde-3-phosphate dehydrogenase (NAD(P)+) (phosphorylating): gap.
4) D-Glyceraldehyde 3-phosphate <=> Glycerone phosphate (R01015, EC 5.3.1.1). Catalysed by triosephosphate isomerase (TIM): tpiA (LY254_03080).
5) D-Glyceraldehyde 3-phosphate + Glycerone phosphate => D-Fructose 1,6-bisphosphate. D-Fructose 1,6-bisphosphate <=> Glycerone phosphate + D-Glyceraldehyde 3-phosphate (R01068, EC 4.1.2.13). Catalysed by fructose-bisphosphate aldolase, class I: LY254_02480; fructose-bisphosphate aldolase, class II: fba (LY254_02685).
6) D-Fructose 1,6-bisphosphate => D-Fructose 6-phosphate. D-Fructose 1,6-bisphosphate + H2O <=> D-Fructose 6-phosphate + Orthophosphate (R00762, EC 3.1.3.11). Catalysed by fructose-1,6-bisphosphatase II / sedoheptulose-1,7-bisphosphatase: glpX (LY254_01365).
7) D-Fructose 6-phosphate + D-Glyceraldehyde 3-phosphate <=> D-Erythrose 4-phosphate + D-Xylulose 5-phosphate (R01067, EC 2.2.1.1). Catalysed by transketolase: tkt (LY254_08140).
8) D-Erythrose 4-phosphate + Glycerone phosphate => Sedoheptulose 1,7-bisphosphate. Sedoheptulose 1,7-bisphosphate <=> Glycerone phosphate + D-Erythrose 4-phosphate (R01829, EC 4.1.2.13). Catalysed by fructose-bisphosphate aldolase, class I: LY254_02480; fructose-bisphosphate aldolase, class II: fba.
9) From the product of step 7: D-Erythrose 4-phosphate + D-Fructose 6-phosphate => Sedoheptulose 7-phosphate + D-Glyceraldehyde 3-phosphate. Sedoheptulose 7-phosphate + D-Glyceraldehyde 3-phosphate <=> D-Erythrose 4-phosphate + D-Fructose 6-phosphate (R08575, EC 2.2.1.2). Catalysed by transaldolase: LY254_00400, LY254_03420.
10) From the product of step 8: Sedoheptulose 1,7-bisphosphate => Sedoheptulose 7-phosphate. Sedoheptulose 1,7-bisphosphate + H2O <=> Sedoheptulose 7-phosphate + Orthophosphate (R01845, EC 3.1.3.11, 3.1.3.37). Catalysed by fructose-1,6-bisphosphatase II / sedoheptulose-1,7-bisphosphatase: glpX.
11) Sedoheptulose 7-phosphate + D-Glyceraldehyde 3-phosphate <=> D-Ribose 5-phosphate + D-Xylulose 5-phosphate (R01641, EC 2.2.1.1). Catalysed by transketolase: tkt.
12) D-Ribose 5-phosphate <=> D-Ribulose 5-phosphate (R01056, EC 5.3.1.6). Catalysed by ribose 5-phosphate isomerase A: rpiA (LY254_10575).
13) From the product of step 11: D-Xylulose 5-phosphate => D-Ribulose 5-phosphate. D-Ribulose 5-phosphate <=> D-Xylulose 5-phosphate (R01529, EC 5.1.3.1). Catalysed by ribulose-phosphate 3-epimerase: rpe (LY254_01360).
14) D-Ribulose 5-phosphate => D-Ribulose 1,5-bisphosphate. Reaction R01523.

## Further reactions
- Phosphoenolpyruvate => Oxaloacetate. Orthophosphate + Oxaloacetate <=> H2O + Phosphoenolpyruvate + CO2 (R00345, EC 4.1.1.31). Catalysed by phosphoenolpyruvate carboxylase: ppc (LY254_06365).

The pathway described above: Carbon fixation in photosynthetic organisms - Synechococcus sp. NB0720_010
KEGG pathway syno00710
Class: Metabolism > Energy metabolism
